One subsystem of 1717.498 (emmamglass/Bacterial_Pathogens_GENRE_Database), a genome-scale metabolic model of Corynebacterium diphtheriae: 15 reactions and 14 genes.
The model file names no subsystems; reactions are grouped by the subsystem or pathway that their identifiers have in BiGG, VMH, KEGG or MetaCyc, so a group may be only a fragment of its pathway.
Identifiers like cdr:CDHC03_0772 are KEGG genes, often of other species, which seem to stand in for this genome's matching genes.

- ATP + 5-Formyltetrahydrofolate -> 5-10-Methenyltetrahydrofolate + ADP + Phosphate in the cytosol. 5-Formyltetrahydrofolate Cyclo-Ligase (EC 6.3.3.2), encoded by cdr:CDHC03_0772 or thep:DYI95_002260.
- H+ + 10-Formyltetrahydrofolate <-> H2O + 5-10-Methenyltetrahydrofolate in the cytosol. Methenyltetrahydrofolate Cyclohydrolase (EC 3.5.4.9), encoded by cde:CDHC02_0563.
- NADPH + 5-10-Methenyltetrahydrofolate <-> NADP + 5-10-Methylenetetrahydrofolate in the cytosol. Methylenetetrahydrofolate Dehydrogenase (Nadp+) (EC 1.5.1.5), encoded by cde:CDHC02_0563.
- NADH + H+ + 5-10-Methylenetetrahydrofolate <-> 5-Methyltetrahydrofolate + NAD in the cytosol. 5-Methyltetrahydrofolate:Nad+ Oxidoreductase (EC 1.5.1.20), encoded by bbar:RHAL1_02630 or cdi:DIP1611.
- NADPH + H+ + 5-10-Methylenetetrahydrofolate <-> NADP + 5-Methyltetrahydrofolate in the cytosol. 5,10-methylenetetrahydrofolate reductase (FADH)-(NADP) (EC 1.5.1.20), encoded by bbar:RHAL1_02630 or cdi:DIP1611.
- N-Formyl-GAR + 2 H+ + Tetrahydrofolate <-> GAR + H2O + 5-10-Methenyltetrahydrofolate in the cytosol. N2-Formyl-N1-(5-phospho-D-ribosyl)glycinamide formyltransferase (EC 2.1.2.2), encoded by cds:CDC7B_2008 or cdw:CDPW8_0810.
- H+ + 5-Formyltetrahydrofolate -> H2O + 5-10-Methenyltetrahydrofolate in the cytosol. RXN-6321 (EC 2.1.2.10), encoded by age:AA314_08926.
- 10-Formyltetrahydrofolate + L-Methionyl-tRNA <-> N-Formylmethionyl-tRNA + H+ + Tetrahydrofolate in the cytosol. 10-Formyltetrahydrofolate:L-methionyl-tRNA N-formyltransferase (EC 2.1.2.9), encoded by cdi:DIP1322 or tmr:Tmar_0918 or thef:E1B22_08265.
- ATP + Formate + Tetrahydrofolate <-> ADP + Phosphate + 10-Formyltetrahydrofolate in the cytosol. Formate--Tetrahydrofolate Ligase (EC 6.3.4.3), encoded by cds:CDC7B_1247 or asac:ATHSA_0965.
- Folate + 2 NADPH + 2 H+ <-> 2 NADP + Tetrahydrofolate in the cytosol. 5,6,7,8-Tetrahydrofolate:Nadp+ Oxidoreductase (EC 1.5.1.3), encoded by cde:CDHC02_0738.
- NADP + Tetrahydrofolate <-> NADPH + H+ + Dihydrofolate in the cytosol. 5,6,7,8-tetrahydrofolate:NADP+ oxidoreductase (EC 1.5.1.3), encoded by cde:CDHC02_0738.
- NAD + Dihydrofolate <-> NADH + H+ + Folate in the cytosol. Dihydrofolate:NAD+ oxidoreductase (EC 1.5.1.3), encoded by cde:CDHC02_0738.
- 2 NAD + Tetrahydrofolate <-> 2 NADH + 2 H+ + Folate in the cytosol. 5,6,7,8-Tetrahydrofolate:NAD+ oxidoreductase (EC 1.5.1.3), encoded by cde:CDHC02_0738.
- NADP + Dihydrofolate <-> NADPH + H+ + Folate in the cytosol. Dihydrofolate:NADP+ oxidoreductase (EC 1.5.1.3), encoded by cde:CDHC02_0738.
- NADH + H+ + Dihydrofolate <-> NAD + Tetrahydrofolate in the cytosol. 5,6,7,8-Tetrahydrofolate:NAD+ oxidoreductase (EC 1.5.1.3), encoded by cde:CDHC02_0738.

Genes: cdi:DIP1322, tmr:Tmar_0918, thef:E1B22_08265, cdr:CDHC03_0772, thep:DYI95_002260, cde:CDHC02_0563, cds:CDC7B_2008, cdw:CDPW8_0810, cds:CDC7B_1247, asac:ATHSA_0965, bbar:RHAL1_02630, cdi:DIP1611, age:AA314_08926, cde:CDHC02_0738

Subsystem: One carbon pool by folate